One subsystem of 709_or_mb1_mdr_rdr_dp_mb2_lib_bz_fix (emmaatlls/git_repository_emma), a genome-scale metabolic model of an organism or community that the file does not name: 3 reactions and 2 genes.
The model file names no subsystems; reactions are grouped by the subsystem or pathway that their identifiers have in BiGG, VMH, KEGG or MetaCyc, so a group may be only a fragment of its pathway.

1. Acetolactate synthase (step 2)
   2-(alpha-Hydroxyethyl)thiamine diphosphate + Pyruvate => (S)-2-Acetolactate + Thiamine diphosphate  (cytosol)
   Genes: BFONLB_03507

2. Ketol-acid reductoisomerase
   (S)-2-Aceto-2-hydroxybutanoate => (R)-3-Hydroxy-3-methyl-2-oxopentanoate  (cytosol)
   Genes: BFONLB_04075

3. Ketol-acid reductoisomerase, (R)-2,3-Dihydroxy-3-methylpentanoate forming
   (R)-3-Hydroxy-3-methyl-2-oxopentanoate + H+ + NADPH => (R)-2,3-Dihydroxy-3-methylpentanoate + NADP+  (cytosol)
   Genes: BFONLB_04075

Genes: BFONLB_03507, BFONLB_04075

Subsystem: Amino acid metabolism: Valine, Leucine and Isoleucine biosynthesis